MetaCyc:malate-oxaloacetate shuttle II in an organism or community that the file does not name
Subsystem of Model Exported from COBRA Toolbox (emilpaulitz/PCM), a genome-scale metabolic model of an organism or community that the file does not name. It holds 4 reactions and 2 genes.

- Malate + NAD+ + 0.00206286 prot_G00756 -> NADH + Oxaloacetate + H+, proton in the chloroplast. (S)-malate:NAD+ oxidoreductase (EC 1.1.1.37), encoded by ATAre_1_3G42780.
- NADH + Oxaloacetate + H+, proton + 0.0021426 prot_G00756 -> Malate + NAD+ in the chloroplast. (S)-malate:NAD+ oxidoreductase (reversible) (EC 1.1.1.37), encoded by ATAre_1_3G42780.
- NADP+ + Malate + 0.00736568 prot_G01380 -> NADPH + Oxaloacetate + H+, proton in the chloroplast. (S)-malate:NADP+ oxidoreductase (EC 1.1.1.82), encoded by ATAre_1_5G56120.
- NADPH + Oxaloacetate + H+, proton + 0.00736568 prot_G01380 -> NADP+ + Malate in the chloroplast. (S)-malate:NADP+ oxidoreductase (reversible) (EC 1.1.1.82), encoded by ATAre_1_5G56120.